One subsystem of 155322.0 (lanl/friendlyNets), a genome-scale metabolic model of Bacillus toyonensis: 16 reactions and 16 genes.
The model file names no subsystems; reactions are grouped by the subsystem or pathway that their identifiers have in BiGG, VMH, KEGG or MetaCyc, so a group may be only a fragment of its pathway.

1. 5,6,7,8-tetrahydrobiopterin:NAD+ oxidoreductase, EC 1.5.1.34, 1.6.99.7
   NADH + H+ + Dihydrobiopterin ⇌ NAD + Tetrahydrobiopterin  (cytosol)
   Genes: QHA18459.1 or QHA18251.1

2. 5,6,7,8-tetrahydrobiopterin:NADP+ oxidoreductase, EC 1.5.1.34
   NADPH + H+ + Dihydrobiopterin ⇌ NADP + Tetrahydrobiopterin  (cytosol)
   Genes: QHA18459.1 or QHA18251.1

3. chorismate:L-glutamine aminotransferase, EC 2.6.1.85
   L-Glutamine + Chorismate ⇌ L-Glutamate + ADC  (cytosol)
   Genes: QHA15591.1 or QHA15590.1

4. 7,8-dihydropteroate:L-glutamate ligase (ADP-forming), EC 6.3.2.12, 6.3.2.17
   ATP + L-Glutamate + Dihydropteroate → ADP + Phosphate + H+ + Dihydrofolate  (cytosol)
   Genes: QHA19604.1 and QHA19604.1

5. Tetrahydrofolate:L-glutamate gamma-ligase (ADP-forming), EC 6.3.2.17
   ATP + L-Glutamate + Tetrahydrofolate → THF-L-glutamate + ADP + Phosphate + H+  (cytosol)
   Genes: QHA19604.1

6. 4-amino-4-deoxychorismate pyruvate-lyase, EC 4.1.3.38
   ADC → Pyruvate + H+ + ABEE  (cytosol)
   Genes: QHA15592.1

7. 2-amino-4-hydroxy-6-hydroxymethyl-7,8-dihydropteridine-diphosphate:4-aminobenzoate 2-amino-4-hydroxydihydropteridine-6-methenyltransferase, EC 2.5.1.15
   ABEE + 2-Amino-4-hydroxy-6-hydroxymethyl-7-8-dihydropteridinediphosphate → PPi + H+ + Dihydropteroate  (cytosol)
   Genes: QHA15593.1 or QHA15595.1

8. 2-amino-4-hydroxy-6-hydroxymethyl-7,8-dihydropteridine:4-aminobenzoate 2-amino-4-hydroxydihydropteridine-6-methenyltransferase, EC 2.5.1.15
   ABEE + 6-hydroxymethyl dihydropterin ⇌ H2O + Dihydropteroate  (cytosol)
   Genes: QHA15593.1 or QHA15595.1

9. GTP 8,9-hydrolase, EC 3.5.4.16
   H2O + GTP → Formamidopyrimidine nucleoside triphosphate  (cytosol)
   Genes: QHA16879.1

10. formamidopyrimidine nucleoside triphosphate amidohydrolase, EC 3.5.4.16
   Formamidopyrimidine nucleoside triphosphate + H2O ⇌ 2,5-Diaminopyrimidine nucleoside triphosphate + Formate + H+  (cytosol)
   Genes: QHA16879.1

11. 2,5-Diaminopyrimidine nucleoside triphosphate mutase, EC 3.5.4.16
   2,5-Diaminopyrimidine nucleoside triphosphate ⇌ 2,5-Diamino-6-(5'-triphosphoryl-3',4'-trihydroxy-2'-oxopentyl)- amino-4-oxopyrimidine  (cytosol)
   Genes: QHA18239.1 or QHA16879.1

12. 2-Amino-4-hydroxy-6-(erythro-1,2,3-trihydroxypropyl) dihydropteridine triphosphate hydrolase, EC 3.5.4.16
   2,5-Diamino-6-(5'-triphosphoryl-3',4'-trihydroxy-2'-oxopentyl)- amino-4-oxopyrimidine → 7,8-Dihydroneopterin 3'-triphosphate + H2O  (cytosol)
   Genes: QHA19443.1 or QHA18533.1 or QHA16879.1

13. 2-Amino-4-hydroxy-6-(erythro-1,2,3-trihydroxypropyl) dihydropteridine triphosphate phosphohydrolase (alkaline optimum), EC 3.1.3.1
   3 H2O + 7,8-Dihydroneopterin 3'-triphosphate → 3 Phosphate + 3 H+ + Dihydroneopterin  (cytosol)
   Genes: QHA19499.1 or QHA18211.1

14. 2-amino-4-hydroxy-6-(D-erythro-1,2,3-trihydroxypropyl)-7,8-dihydropteridine glycolaldehyde-lyase, EC 4.1.2.25
   Dihydroneopterin ⇌ Glycolaldehyde + 6-hydroxymethyl dihydropterin  (cytosol)
   Genes: QHA15594.1

15. ATP:2-amino-4-hydroxy-6-hydroxymethyl-7,8-dihydropteridine 6'-pyrophosphotransferase, EC 2.7.6.3
   ATP + 6-hydroxymethyl dihydropterin → AMP + H+ + 2-Amino-4-hydroxy-6-hydroxymethyl-7-8-dihydropteridinediphosphate  (cytosol)
   Genes: QHA15595.1

16. 7-aminomethyl-7-carbaguanine:NADP+ oxidoreductase, EC 1.7.1.13
   Base Q + 2 NADP ⇌ 7-Cyano-7-deazaguanine + 2 NADPH + 3 H+  (cytosol)
   Genes: QHA16719.1

Subsystem: Folate biosynthesis